Path2Models BMID000000140920: Arachidonic acid metabolism
Organism: Rahnella aquatilis (strain ATCC 33071 / DSM 4594 / JCM 1683 / NBRC 105701 / NCIMB 13365 / CIP 78.65)
4 reactions and 4 genes.
The model assigns no subsystems; reactions are grouped by the KEGG pathway of their KEGG reaction, so a group may be only a fragment of its pathway. Arrows are two-way because the pipeline did not curate directions.

1. Glutathione: 15-HPETE oxidoreductase, EC 1.11.1.9
   15(S)-HPETE(1-) + 2 glutathione <-> glutathione disulfide(2-) + H2O + 15(S)-HETE(1-)  (intracellular)
   Genes: Rahaq2_2855

2. Glutathione: 5-HPETE oxidoreductase, EC 1.11.1.9
   2 glutathione + 5(S)-HPTE <-> glutathione disulfide(2-) + H2O + 5-hydroxy-6E,8Z,11Z,14Z-icosatetraenoate  (intracellular)
   Genes: Rahaq2_2855

3. Phosphatidylcholine 2-acylhydrolase, EC 3.1.1.4
   arachidonate + 1-acylglycerophosphocholine <-> a 1,2-diacyl-sn-glycero-3-phosphocholine + H2O  (intracellular)
   Genes: Rahaq2_4342

4. (5-Glutamyl)-peptide:amino-acid 5-glutamyltransferase, EC 2.3.2.2
   H(+) + an L-amino acid + leukotriene C4 <-> 5-L-glutamyl amino acid + leukotriene D4  (intracellular)
   Genes: Rahaq2_0998 or Rahaq2_3466

Genes: Rahaq2_2855, Rahaq2_4342, Rahaq2_0998, Rahaq2_3466